Pathway: Sulfur relay system - Paenibacillus sp. CAA11
KEGG pathway pacl04122
Organism: Paenibacillus sp. CAA11 (Prokaryotes > Bacteria > Bacilli > Paenibacillus)
Genes are placed on KEGG's reference pathway by orthology. The organism may not use every step.
Only part of this genome's gene assignments is listed here.
Class: Genetic Information Processing > Folding, sorting and degradation

Ubiquitin and ubiquitin-like proteins (Ubls) are signalling messengers that control many cellular functions, such as cell proliferation, apoptosis, and DNA repair. It is suggested that Ub-protein modification evolved from prokaryotic sulfurtransfer systems. Molybdenum cofactor (Moco) and thiamin are sulfur-containing cofactors whose biosynthesis includes a key sulfur transfer step that uses unique sulfur carrier proteins, MoaD and ThiS. Ubiquitin, MoaD, and ThiS are all structurally related proteins whose C-termini are activated through adenylation by homologous E1-like enzymes. s2T biosynthesis may share similar chemistry with Moco and thiamin synthesis. In Saccharomyces cerevisiae, Urm1 and Uba4 function as part of a ubl protein conjugation system, though they have sequence homology to bacterial sulfur-transfer enzymes and the ability to function in sulfur transfer.

## Genes
  thiS (DCC85_11900): sulfur carrier protein [K03154]
  DCC85_07205: molybdopterin converting factor [K03635; EC 2.8.1.12]
  moaC (DCC85_05085): cyclic pyranopterin monophosphate synthase [K03637; EC 4.6.1.17]
  DCC85_09245: molybdenum cofactor biosynthesis protein [K03638; EC 2.7.7.75]
  moaA (DCC85_10575): GTP 3',8-cyclase [K03639; EC 4.1.99.22]
  moaA (DCC85_16360): GTP 3',8-cyclase [K03639; EC 4.1.99.22]
  moaA (DCC85_19190): GTP 3',8-cyclase [K03639; EC 4.1.99.22]
